# Cardiolipin Biosynthesis CL(16:0/17:0/18:2(9Z,11Z)/i-22:0) (SMP0664341)

Organism: Rattus norvegicus
Category: Metabolite Pathway / Metabolic
Propagated by homology from SMP0223831

## Description
Cardiolipin (CL) is an important component of the inner mitochondrial membrane where it constitutes about 20% of the total lipid composition. It is essential for the optimal function of numerous enzymes that are involved in mitochondrial energy metabolism (Wikipedia). Cardiolipin biosynthesis occurs mainly in the mitochondria, but there also exists an alternative synthesis route for CDP-diacylglycerol that takes place in the endoplasmic reticulum. This second route may supplement this pathway. All membrane-localized enzymes are coloured dark green in the image. First, dihydroxyacetone phosphate (or glycerone phosphate) from glycolysis is used by the cytosolic enzyme glycerol-3-phosphate dehydrogenase [NAD(+)] to synthesize sn-glycerol 3-phosphate. Second, the mitochondrial outer membrane enzyme glycerol-3-phosphate acyltransferase esterifies an acyl-group to the sn-1 position of sn-glycerol 3-phosphate to form 1-acyl-sn-glycerol 3-phosphate (lysophosphatidic acid or LPA). Third, the enzyme 1-acyl-sn-glycerol-3-phosphate acyltransferase converts LPA into phosphatidic acid (PA or 1,2-diacyl-sn-glycerol 3-phosphate) by esterifying an acyl-group to the sn-2 position of the glycerol backbone. PA is then transferred to the inner mitochondrial membrane to continue cardiolipin synthesis. Fourth, magnesium-dependent phosphatidate cytidylyltransferase catalyzes the conversion of PA into CDP-diacylglycerol. Fifth, CDP-diacylglycerol--glycerol-3-phosphate 3-phosphatidyltransferase synthesizes phosphatidylglycerophosphate (PGP). Sixth, phosphatidylglycerophosphatase and protein-tyrosine phosphatase dephosphorylates PGP to form phosphatidylglycerol (PG). Last, cardiolipin synthase catalyzes the synthesis of cardiolipin by transferring a phosphatidyl group from a second CDP-diacylglycerol to PG. It requires a divalent metal cation cofactor.

## References
PMID 15057822, PMID 22673903, PMID 15489334, PMID 15632090